Various types of N-glycan biosynthesis in Desulfovibrio vulgaris (strain RCH1)
Subsystem of Path2Models BMID000000142578, a genome-scale metabolic model of Desulfovibrio vulgaris (strain RCH1). It holds 1 reaction and 1 gene.
The model assigns no subsystems; reactions are grouped by the KEGG pathway of their KEGG reaction, so a group may be only a fragment of its pathway. Arrows are two-way because the pipeline did not curate directions.

- Dolichyl diphosphate + MNXM9288 <-> Protein asparagine + MNXM9308 in the intracellular. R05976_c (EC 2.4.99.18), encoded by Deval_1154. KEGG R05976.